Cardiolipin Biosynthesis CL(16:0/i-16:0/a-21:0/23:0) (SMP0208632)

Organism: Homo sapiens
Category: Metabolite Pathway / Metabolic

Summary:
Cardiolipin (CL) is an important component of the inner mitochondrial membrane where it constitutes about 20% of the total lipid composition. It is essential for the optimal function of numerous enzymes that are involved in mitochondrial energy metabolism (Wikipedia). Cardiolipin biosynthesis occurs mainly in the mitochondria, but there also exists an alternative synthesis route for CDP-diacylglycerol that takes place in the endoplasmic reticulum. This second route may supplement this pathway. All membrane-localized enzymes are coloured dark green in the image. First, dihydroxyacetone phosphate (or glycerone phosphate) from glycolysis is used by the cytosolic enzyme glycerol-3-phosphate dehydrogenase [NAD(+)] to synthesize sn-glycerol 3-phosphate. Second, the mitochondrial outer membrane enzyme glycerol-3-phosphate acyltransferase esterifies an acyl-group to the sn-1 position of sn-glycerol 3-phosphate to form 1-acyl-sn-glycerol 3-phosphate (lysophosphatidic acid or LPA). Third, the enzyme 1-acyl-sn-glycerol-3-phosphate acyltransferase converts LPA into phosphatidic acid (PA or 1,2-diacyl-sn-glycerol 3-phosphate) by esterifying an acyl-group to the sn-2 position of the glycerol backbone. PA is then transferred to the inner mitochondrial membrane to continue cardiolipin synthesis. Fourth, magnesium-dependent phosphatidate cytidylyltransferase catalyzes the conversion of PA into CDP-diacylglycerol. Fifth, CDP-diacylglycerol--glycerol-3-phosphate 3-phosphatidyltransferase synthesizes phosphatidylglycerophosphate (PGP). Sixth, phosphatidylglycerophosphatase and protein-tyrosine phosphatase dephosphorylates PGP to form phosphatidylglycerol (PG). Last, cardiolipin synthase catalyzes the synthesis of cardiolipin by transferring a phosphatidyl group from a second CDP-diacylglycerol to PG. It requires a divalent metal cation cofactor.

References:
PMID 16678169, PMID 21173190, PMID 22409430, PMID 18238778, PMID 16460752, PMID 24549054, PMID 7772607, PMID 14702039, PMID 17974005